Porphyrin and chlorophyll metabolism in Bacteroidales bacterium CIM:MAG 858 (metagenomic species pangenome msp_0593)
Subsystem of Gut microbiome atlas model msp_0593, a genome-scale metabolic model of Bacteroidales bacterium CIM:MAG 858 (metagenomic species pangenome msp_0593). It holds 28 reactions.
The model file names no subsystems; reactions are grouped by the subsystem or pathway that their identifiers have in BiGG, VMH, KEGG or MetaCyc, so a group may be only a fragment of its pathway.

1. 5-Aminolevulinate hydro-lyase(adding 5-aminolevulinate and, EC 4.2.1.24
   2 5-Aminolevulinate => 2 H2O + H+ + Porphobilinogen  (cytosol)

2. Porphobilinogen ammonia-lyase (polymerizing), EC 2.5.1.61, 4.3.1.8
   H2O + 4 Porphobilinogen => 4 NH3 + Hydroxymethylbilane  (cytosol)

3. Hydroxymethylbilane hydro-lyase(cyclizing), EC 4.2.1.75
   Hydroxymethylbilane <=> H2O + UroporphyrinogenIII  (cytosol)

4. Protoporphyrin ferro-lyase, EC 4.99.1.1
   Protoporphyrin + Fe2+ => Heme + 2 H+  (cytosol)

5. (S)-4-Amino-5-oxopentanoate 4,5-aminomutase, EC 5.4.3.8
   5-Aminolevulinate <=> L-Glutamate1-semialdehyde  (cytosol)

6. L-glutamate-semialdehyde: NADP+, EC 1.2.1.70
   NADPH + H+ + L-Glutamyl-tRNA-Glu <=> NADP + L-Glutamate1-semialdehyde + tRNA-Glu  (cytosol)

7. L-Glutamate:tRNA(Glu) ligase (AMP-forming), EC 6.1.1.17, 6.1.1.24
   ATP + L-Glutamate + H+ + tRNA-Glu => PPi + AMP + L-Glutamyl-tRNA-Glu  (cytosol)

8. Chlorophyllide-a:NADP+ 7,8-oxidoreductase, EC 1.3.1.33
   NADP + Chlorophyllide <=> NADPH + 2 H+ + Protochlorophyllide  (cytosol)

9. S-Adenosyl-L-methionine:precorrin-4 C20-methyltransferase, EC 2.1.1.130
   S-Adenosyl-L-methionine + H+ + Precorrin 2 <=> S-Adenosyl-homocysteine + Precorrin 3A  (cytosol)

10. S-adenosyl-L-methionine:cobalt-factor-II C20-methyltransferase, EC 2.1.1.151
   S-Adenosyl-L-methionine + Cobalt-precorrin 2 <=> S-Adenosyl-homocysteine + Cobalt-factor III  (cytosol)

11. Nicotinate-nucleotide:dimethylbenzimidazole, EC 2.4.2.21
   Nicotinate ribonucleotide + Dimethylbenzimidazole <=> H+ + Niacin + alpha-Ribazole 5'-phosphate  (cytosol)

12. alpha-ribazole 5-phosphate phosphatase, EC 3.1.3.73
   H2O + alpha-Ribazole 5'-phosphate => Phosphate + H+ + alpha-Ribazole  (cytosol)

13. Adenosylcobalamin 5'-phosphate synthase, EC 2.7.8.26
   alpha-Ribazole + Adenosylcobinamide-GDP <=> GMP + Calomide  (cytosol)

14. cob(I)alamin adenosyltransferase, EC 2.5.1.17
   ATP + Cbl <=> Calomide + Triphosphate  (cytosol)

15. ATP:cob(I)yrinic acid-a,c-diamide Cobeta-adenosyltransferase, EC 2.5.1.17
   Triphosphate + Adenosyl cobyrinate diamide => ATP + Cob(I)yrinate diamide  (cytosol)

16. ATP:cobinamide Cobeta-adenosyltransferase, EC 2.5.1.17
   Triphosphate + Adenosyl cobinamide => ATP + Cobinamide  (cytosol)

17. Precorrin 8X 11,12-methylmutase, EC 5.4.1.2
   H+ + Precorrin 8 <=> Hydrogenobyrinate  (cytosol)

18. adenosylcobyric acid synthase (glutamine-hydrolysing), EC 6.3.5.10
   4 H2O + 4 ATP + 4 L-Glutamine + Adenosyl cobyrinate diamide <=> 4 ADP + 4 Phosphate + 4 L-Glutamate + 4 H+ + Adenosylcobyric acid  (cytosol)

19. adenosylcobyric acid:(R)-1-aminopropan-2-yl phosphate ligase, EC 6.3.1.10
   ATP + (R)-1-Aminopropan-2-yl phosphate + Adenosylcobyric acid <=> ADP + Phosphate + 2 H+ + Adenosyl cobinamide phosphate  (cytosol)

20. Adenosyl cobinamide kinase, EC 2.7.1.156
   ADP + H+ + Adenosyl cobinamide phosphate => ATP + Adenosyl cobinamide  (cytosol)

21. adenosylcobyric acid:(R)-1-aminopropan-2-ol ligase (ADP-forming), EC 6.3.1.10
   ADP + Phosphate + H+ + Adenosyl cobinamide => ATP + 1-Aminopropan-2-ol + Adenosylcobyric acid  (cytosol)

22. Adenosyl cobinamide phosphate guanyltransferase, EC 2.7.7.62
   GTP + H+ + Adenosyl cobinamide phosphate <=> PPi + Adenosylcobinamide-GDP  (cytosol)

23. rxn04413, EC 2.7.1.156
   GDP + H+ + Adenosyl cobinamide phosphate => GTP + Adenosyl cobinamide  (cytosol)

24. sirohydrochlorin cobalt-lyase, EC 4.99.1.3
   Cobalt-precorrin 2 => 2 H+ + Co2+ + Sirohydrochlorin  (cytosol)

25. chlorophyllide-a:NADP+ 7,8-oxidoreductase, EC 1.3.1.33
   NADP + Divinyl chlorophyllide a <=> NADPH + 2 H+ + Divinylprotochlorophyllide  (cytosol)

26. L-threonine-O-3-phosphate carboxy-lyase, EC 4.1.1.81
   H+ + L-Threonine phosphate => CO2 + (R)-1-Aminopropan-2-yl phosphate  (cytosol)

27. coproporphyrinogen-III:S-adenosyl-L-methionine, EC 1.3.99.22
   2 S-Adenosyl-L-methionine + CoproporphyrinogenIII <=> 2 CO2 + 2 L-Methionine + ProtoporphyrinogenIX + 2 5'-Deoxyadenosine  (cytosol)

28. rxn07586, EC 3.7.1.12
   H+ + Acetaldehyde + Cobalt-precorrin 5B => H2O + Cobalt-precorrin 5  (cytosol)